Streptomycin biosynthesis in an organism or community that the file does not name
Subsystem of Glutamicibacter_sp_S1_bc1_testmultiplegenomes (TheMEMOLab/SalmonMicrobialGenomeAtlas_SMGA), a genome-scale metabolic model of an organism or community that the file does not name. It holds 8 reactions and 15 genes.
The model file names no subsystems; reactions are grouped by the subsystem or pathway that their identifiers have in BiGG, VMH, KEGG or MetaCyc, so a group may be only a fragment of its pathway.

1. ATP D glucose 6 phosphotransferase (R_rxn00216), EC 2.7.1.1, 2.7.1.2
   ATP + D-Glucose ⇌ H+ + ADP + D-Glucose 6-phosphate  (cytosol)
   Genes: Glutamicibacter_sp._S1_bc1__testmultiplegenomes.RAST.CDS.1914

2. 1D myo inositol 3 phosphate lyase isomerizing (R_rxn05072), EC 5.5.1.4
   D-Glucose 6-phosphate ⇌ 1D-myo-Inositol 3-phosphate  (cytosol)
   Genes: Glutamicibacter_sp._S1_bc1__testmultiplegenomes.RAST.CDS.1967

3. 1D myo Inositol 3 phosphate phosphohydrolase (R_rxn00883), EC 3.1.3.25
   H2O + 1D-myo-Inositol 3-phosphate → Phosphate + Myo-Inositol  (cytosol)
   Genes: Glutamicibacter_sp._S1_bc1__testmultiplegenomes.RAST.CDS.2578 or Glutamicibacter_sp._S1_bc1__testmultiplegenomes.RAST.CDS.2832

4. myo Inositol NAD plus 2 oxidoreductase (R_rxn00879), EC 1.1.1.18
   NAD+ + Myo-Inositol ⇌ H+ + NADH + 2-Inosose  (cytosol)
   Genes: (Glutamicibacter_sp._S1_bc1__testmultiplegenomes.RAST.CDS.1909 or Glutamicibacter_sp._S1_bc1__testmultiplegenomes.RAST.CDS.1186 or Glutamicibacter_sp._S1_bc1__testmultiplegenomes.RAST.CDS.1908 or Glutamicibacter_sp._S1_bc1__testmultiplegenomes.RAST.CDS.1897 or Glutamicibacter_sp._S1_bc1__testmultiplegenomes.RAST.CDS.1901 or Glutamicibacter_sp._S1_bc1__testmultiplegenomes.RAST.CDS.1888 or Glutamicibacter_sp._S1_bc1__testmultiplegenomes.RAST.CDS.1893) or Glutamicibacter_sp._S1_bc1__testmultiplegenomes.RAST.CDS.1251 or (Glutamicibacter_sp._S1_bc1__testmultiplegenomes.RAST.CDS.1888 or Glutamicibacter_sp._S1_bc1__testmultiplegenomes.RAST.CDS.1893 or Glutamicibacter_sp._S1_bc1__testmultiplegenomes.RAST.CDS.1909 or Glutamicibacter_sp._S1_bc1__testmultiplegenomes.RAST.CDS.1186 or Glutamicibacter_sp._S1_bc1__testmultiplegenomes.RAST.CDS.1908 or Glutamicibacter_sp._S1_bc1__testmultiplegenomes.RAST.CDS.1897 or Glutamicibacter_sp._S1_bc1__testmultiplegenomes.RAST.CDS.1901)

5. dTTP alpha D glucose 1 phosphate thymidylyltransferase (R_rxn01675), EC 2.7.7.24
   D-Glucose 1-phosphate + DTTP → Diphosphate + DTDPglucose  (cytosol)
   Genes: Glutamicibacter_sp._S1_bc1__testmultiplegenomes.RAST.CDS.3510

6. dTDPglucose 4 6 hydro lyase (R_rxn01997), EC 4.2.1.46
   DTDPglucose → H2O + DTDP-4-dehydro-6-deoxy-D-glucose  (cytosol)
   Genes: Glutamicibacter_sp._S1_bc1__testmultiplegenomes.RAST.CDS.3511

7. dTDP 4 dehydro 6 deoxy D glucose 3 5 epimerase (R_rxn02000), EC 5.1.3.13
   DTDP-4-dehydro-6-deoxy-D-glucose ⇌ DTDP-4-dehydro-6-deoxy-L-mannose  (cytosol)
   Genes: Glutamicibacter_sp._S1_bc1__testmultiplegenomes.RAST.CDS.3512

8. dTDP 6 deoxy L mannose NADP plus 4 oxidoreductase (R_rxn02003), EC 1.1.1.133
   NADP+ + DTDP-L-rhamnose ⇌ H+ + NADPH + DTDP-4-dehydro-6-deoxy-L-mannose  (cytosol)
   Genes: Glutamicibacter_sp._S1_bc1__testmultiplegenomes.RAST.CDS.3512